Purine metabolism in an organism or community that the file does not name
Subsystem of M_xanthus_V5_efflux_P_E_coli_1-3 (BondonMickael/M_xanthus-E_coli-Predation), a genome-scale metabolic model of an organism or community that the file does not name. It holds 69 reactions and 85 genes.
The model file names no subsystems; reactions are grouped by the subsystem or pathway that their identifiers have in BiGG, VMH, KEGG or MetaCyc, so a group may be only a fragment of its pathway.

- Guanosine 3',5'-bis(diphosphate) + H2O => GDP + PPi in the cytosol. guanosine-3',5'-bis(diphosphate) 3'-diphosphohydrolase [c] (EC 3.1.7.2), encoded by MXAN_1364 and MXAN_3204. Rhea 14254, 14256; KEGG R00336; MetaNetX MNXR103109.
- AMP + ATP <=> 2 ADP in the cytosol. ATP:AMP phosphotransferase (EC 2.7.4.3), encoded by MXAN_3320. Rhea 12976; KEGG R00127; MetaNetX MNXR95450.
- AMP + H+ + PPi <=> Adenine + PRPP in the cytosol. AMP:diphosphate phospho-D-ribosyltransferase [c] (EC 2.4.2.7, 2.4.2.8), encoded by MXAN_5352. Rhea 16612; KEGG R00190; MetaNetX MNXR95482.
- Adenosine + Phosphate <=> Adenine + Ribose 1-phosphate in the cytosol. Adenosine:phosphate alpha-D-ribosyltransferase [c] (EC 2.4.2.1), encoded by MXAN_2306. Rhea 27645; KEGG R01561; MetaNetX MNXR103343.
- Deoxyadenosine + Phosphate <=> deoxyribose-1-phosphate + Adenine in the cytosol. Deoxyadenosine:orthophosphate ribosyltransferase (EC 2.4.2.1), encoded by MXAN_2306. Rhea 27745; KEGG R02557; MetaNetX MNXR103344, MNXR138728.
- Deoxyguanosine + Phosphate <=> deoxyribose-1-phosphate + Guanine in the cytosol. Deoxyguanosine:orthophosphate ribosyltransferase (EC 2.4.2.1, 2.4.2.4), encoded by MXAN_2306. Rhea 27741; KEGG R01969; MetaNetX MNXR138729, MNXR103346.
- Deoxyinosine + Phosphate <=> deoxyribose-1-phosphate + HYXN in the cytosol. Deoxyinosine:orthophosphate ribosyltransferase (EC 2.4.2.1, 2.4.2.4), encoded by MXAN_2306. Rhea 27753; KEGG R02748; MetaNetX MNXR138730, MNXR103348.
- H+ + IMP + PPi <=> HYXN + PRPP in the cytosol. IMP:diphosphate phospho-D-ribosyltransferase [c] (EC 2.4.2.8), encoded by MXAN_5070. Rhea 17976, 17975; KEGG R01132; MetaNetX MNXR100752.
- Inosine + Phosphate <=> HYXN + Ribose 1-phosphate in the cytosol. inosine:phosphate alpha-D-ribosyltransferase [c] (EC 2.4.2.15, 2.4.2.1), encoded by MXAN_2306. Rhea 27649; KEGG R01863; MetaNetX MNXR103347.
- H2O + HYXN + NAD => H+ + NADH + XAN in the cytosol. hypoxanthine:NAD+ oxidoreductase [c] (EC 1.17.1.4), encoded by MXAN_3143. Rhea 24671, 24673; KEGG R01768; MetaNetX MNXR100747.
- H+ + PPi + XMP <=> PRPP + XAN in the cytosol. XMP:pyrophosphate phosphoribosyltransferase (EC 2.4.2.22, 2.4.2.8), encoded by MXAN_1075. Rhea 10802, 10803; KEGG R02142; MetaNetX MNXR138922, MNXR105243.
- AICAR + H+ + PPi <=> 5-Amino-4-imidazolecarboxyamide + PRPP in the cytosol. 1-(5'-Phosphoribosyl)-5-amino-4-imidazolecarboxamide:pyrophosphate phosphoribosyltransferase [c] (EC 2.4.2.7), encoded by MXAN_5352. Rhea 31138; KEGG R04378; MetaNetX MNXR95483.
- L-Glutamate + H+ + PPi + 5-Phosphoribosylamine <=> L-Glutamine + H2O + PRPP in the cytosol. 5-phosphoribosylamine:diphosphate phospho-alpha-D-ribosyltransferase (glutamate-amidating) [c] (EC 2.4.2.14), encoded by MXAN_1103. Rhea 14908; KEGG R01072; MetaNetX MNXR100287.
- ATP + L-Glutamine + H2O + XMP => AMP + L-Glutamate + GMP + 2 H+ + PPi in the cytosol. Xanthosine-5'-phosphate:L-glutamine amido-ligase (AMP-forming) (EC 6.3.5.2), encoded by MXAN_3775 or MXAN_3775 or MXAN_3775. Rhea 11681, 11683; KEGG R01231; MetaNetX MNXR138486, MNXR100384.
- GMP + H2O => Guanosine + Phosphate in the cytosol. Guanosine 5'-monophosphate phosphohydrolase (EC 3.1.3.5), encoded by (MXAN_4313 and MXAN_5140 and MXAN_2236 and MXAN_6266 and MXAN_5361 and MXAN_4364 and MXAN_5325 and MXAN_2470 and MXAN_2661) or MXAN_4450 or (MXAN_5759 and MXAN_6322). Rhea 27717, 27715; KEGG R01227; MetaNetX MNXR100381.
- Guanosine + Phosphate <=> Guanine + Ribose 1-phosphate in the cytosol. guanosine:phosphate alpha-D-ribosyltransferase [c] (EC 2.4.2.15, 2.4.2.1), encoded by MXAN_2306. Rhea 13236; KEGG R02147; MetaNetX MNXR103345.
- GMP + H+ + PPi <=> Guanine + PRPP in the cytosol. GMP:diphosphate 5-phospho-alpha-D-ribosyltransferase [c] (EC 2.4.2.7, 2.4.2.22, 2.4.2.8), encoded by MXAN_5070 or MXAN_1075. Rhea 25427; KEGG R01229; MetaNetX MNXR100409.
- Guanine + H2O + H+ => NH3 + XAN in the cytosol. Guanine aminohydrolase (EC 3.5.4.3), encoded by MXAN_5421. Rhea 14668, 14666; KEGG R01676; MetaNetX MNXR100464.
- Phosphate + Xanthosine <=> Ribose 1-phosphate + XAN in the cytosol. Xanthosine:orthophosphate ribosyltransferase (EC 2.4.2.-, 2.4.2.1), encoded by MXAN_2306. Rhea 27641, 27639; KEGG R02297; MetaNetX MNXR103349.
- ADPribose + H2O <=> AMP + 2 H+ + Ribose 1-phosphate in the cytosol. rxn01375 (EC 3.6.1.21), encoded by xx.
- ATP + GMP + H+ <=> ADP + GDP in the cytosol. ATP:GMP phosphotransferase [c] (EC 2.7.4.8), encoded by MXAN_4705. Rhea 20783; KEGG R00332; MetaNetX MNXR100144.
- ATP + N-Formyl-GAR + L-Glutamine + H2O => ADP + 5'-Phosphoribosylformylglycinamidine + L-Glutamate + H+ + Phosphate in the cytosol. 5'-Phosphoribosylformylglycinamide:L-glutamine amido-ligase (ADP-forming) [c] (EC 6.3.5.3), encoded by MXAN_2349. Rhea 17132; KEGG R04463; MetaNetX MNXR139278, MNXR108904.
- ATP + 5'-Phosphoribosylformylglycinamidine <=> ADP + AIR + H+ + Phosphate in the cytosol. 2-(Formamido)-N1-(5-phosphoribosyl)acetamidine cyclo-ligase (ADP-forming) [c] (EC 6.3.3.1), encoded by MXAN_2701. Rhea 23033, 23035; KEGG R04208; MetaNetX MNXR139261, MNXR108734.
- AIR + ATP + H2CO3 <=> 5-phosphoribosyl-5-carboxyaminoimidazole + ADP + H+ + Phosphate in the cytosol. 5-amino-1-(5-phospho-D-ribosyl)imidazole:carbon-dioxide ligase (ADP-forming) [c] (EC 6.3.4.18), encoded by MXAN_2534. Rhea 19320, 19318; KEGG R07404; MetaNetX MNXR111053.
- 5-phosphoribosyl-5-carboxyaminoimidazole <=> 5'-Phosphoribosyl-4-carboxy-5-aminoimidazole in the cytosol. 5-carboxyamino-1-(5-phospho-D-ribosyl)imidazole carboxymutase (EC 5.4.99.18), encoded by MXAN_2535. Rhea 13194, 13196; KEGG R07405; MetaNetX MNXR95645.
- 5'-Phosphoribosyl-4-carboxy-5-aminoimidazole + L-Aspartate + ATP <=> SAICAR + ADP + H+ + Phosphate in the cytosol. 1-(5-Phosphoribosyl)-5-amino-4-carboxyimidazole:L-aspartate ligase (ADP-forming) [c] (EC 6.3.2.6), encoded by MXAN_2080. Rhea 22631, 22629; KEGG R04591; MetaNetX MNXR108987, MNXR103158.
- SAICAR <=> AICAR + Fumarate + H+ in the cytosol. 1-(5'-Phosphoribosyl)-5-amino-4-(N-succinocarboxamide)-imidazole AMP-lyase [c] (EC 4.3.2.2), encoded by MXAN_2079. Rhea 23923; KEGG R04559; MetaNetX MNXR108966, MNXR95494.
- 10-Formyltetrahydrofolate + AICAR <=> FAICAR + Tetrahydrofolate in the cytosol. 10-Formyltetrahydrofolate:5'-phosphoribosyl-5-amino-4-imidazolecarboxamide formyltransferase [c] (EC 2.1.2.3), encoded by MXAN_2914. Rhea 22195; KEGG R04560; MetaNetX MNXR139287.
- H2O + IMP <=> FAICAR in the cytosol. IMP 1,2-hydrolase (decyclizing) (EC 3.5.4.10, 2.1.2.3), encoded by MXAN_2914. Rhea 18448; KEGG R01127; MetaNetX MNXR100783.
- 10-Formyltetrahydrofolate + GAR <=> N-Formyl-GAR + H+ + Tetrahydrofolate in the cytosol. 10-Formyltetrahydrofolate:5'-phosphoribosylglycinamide formyltransferase [c] (EC 2.1.2.2), encoded by MXAN_2700. Rhea 15056; KEGG R04325; MetaNetX MNXR139268.
- Adenylosuccinate <=> AMP + Fumarate in the cytosol. N6-(1,2-dicarboxyethyl)AMP AMP-lyase (fumarate-forming) [c] (EC 4.3.2.2), encoded by MXAN_2079 or MXAN_2079. Rhea 16856; KEGG R01083; MetaNetX MNXR95493, MNXR140008.
- ATP + GDP <=> ADP + GTP in the cytosol. ATP:GDP phosphotransferase [c] (EC 2.7.4.6), encoded by MXAN_3543. Rhea 27689, 27687; KEGG R00330; MetaNetX MNXR96119.
- AMP + H2O => Adenosine + Phosphate in the cytosol. Adenosine 5'-monophosphate phosphohydrolase (EC 3.1.3.5), encoded by (MXAN_4313 and MXAN_5140 and MXAN_2236 and MXAN_6266 and MXAN_5361 and MXAN_4364 and MXAN_5325 and MXAN_2470 and MXAN_2661) or MXAN_4450. Rhea 29376, 29378; KEGG R00183; MetaNetX MNXR102037.
- Adenosine + H2O + H+ <=> Inosine + NH3 in the cytosol. Adenosine aminohydrolase (EC 3.5.4.4), encoded by MXAN_1519 and MXAN_3029. Rhea 24411; KEGG R01560; MetaNetX MNXR95432.
- ATP + IDP <=> ADP + ITP in the cytosol. ATP:IDP phosphotransferase [c] (EC 2.7.4.6), encoded by MXAN_3543. Rhea 30350; KEGG R00722; MetaNetX MNXR101941.
- H2O + ITP => 2 H+ + IMP + PPi in the cytosol. Inosine 5'-triphosphate pyrophosphohydrolase (EC 3.6.1.8, 3.6.1.-, 3.6.1.19), encoded by MXAN_2005. Rhea 29402, 29400; KEGG R00720; MetaNetX MNXR102056.
- L-Aspartate + GTP + IMP => Adenylosuccinate + GDP + 2 H+ + Phosphate in the cytosol. IMP:L-aspartate ligase (GDP-forming) (EC 6.3.4.4), encoded by MXAN_2106 and MXAN_2618. Rhea 15754, 15756; KEGG R01135; MetaNetX MNXR140004, MNXR95495.
- H2O + IMP => Inosine + Phosphate in the cytosol. Inosine 5'-monophosphate phosphohydrolase (EC 3.1.3.99, 3.1.3.5), encoded by (MXAN_4313 and MXAN_5140 and MXAN_2236 and MXAN_6266 and MXAN_5361 and MXAN_4364 and MXAN_5325 and MXAN_2470 and MXAN_2661) or MXAN_4450 or (MXAN_5759 and MXAN_6322). Rhea 27719, 27721; KEGG R01126; MetaNetX MNXR102030.
- H2O + IMP + NAD => H+ + NADH + XMP in the cytosol. IMP:NAD+ oxidoreductase (EC 1.1.1.205), encoded by MXAN_3777. Rhea 11711; KEGG R01130; MetaNetX MNXR138530, MNXR100830.
- H2O + XMP => Phosphate + Xanthosine in the cytosol. Xanthosine 5'-phosphate phosphohydrolase (EC 3.1.3.5), encoded by (MXAN_4313 and MXAN_5140 and MXAN_2236 and MXAN_6266 and MXAN_5361 and MXAN_4364 and MXAN_5325 and MXAN_2470 and MXAN_2661) or MXAN_4450 or (MXAN_5759 and MXAN_6322). Rhea 28531, 28533; KEGG R02719; MetaNetX MNXR138658, MNXR102029.
- ADPribose + H2O => AMP + 2 H+ + ribose-5-phosphate in the cytosol. ADPribose ribophosphohydrolase (EC 3.6.1.53, 3.6.1.13, 3.6.1.21, 3.6.1.-), encoded by MXAN_2662 and MXAN_2568. Rhea 10413, 10415; KEGG R01054; MetaNetX MNXR106807.
- ATP + Glycine + 5-Phosphoribosylamine <=> ADP + GAR + H+ + Phosphate in the cytosol. 5-Phospho-D-ribosylamine:glycine ligase (ADP-forming) (EC 6.3.4.13), encoded by MXAN_2916. Rhea 17456; KEGG R04144; MetaNetX MNXR103139.
- ADP + H+ + trdrd => dADP + H2O + trdox in the cytosol. 2'-Deoxyadenosine 5'-diphosphate:oxidized-thioredoxin 2'-oxidoreductase [c] (EC 1.17.4.1), encoded by MXAN_5058 or MXAN_5057. Rhea 28036, 28037; KEGG R02017; MetaNetX MNXR104060.
- ATP + dAMP + H+ <=> ADP + dADP in the cytosol. ATP:dAMP phosphotransferase [c] (EC 2.7.4.11, 2.7.4.3), encoded by MXAN_3320. Rhea 23103; KEGG R01547; MetaNetX MNXR96117.
- dATP + Pyruvate <=> dADP + H+ + Phosphoenolpyruvate in the cytosol. dATP:pyruvate 2-O-phosphotransferase [c] (EC 2.7.1.40), encoded by MXAN_3514 and MXAN_6299. Rhea 30730; KEGG R01138; MetaNetX MNXR97145.
- ATP + dADP <=> ADP + dATP in the cytosol. ATP:dADP phosphotransferase [c] (EC 2.7.4.6), encoded by MXAN_3543. Rhea 27677, 27675; KEGG R01137; MetaNetX MNXR101940.
- dGTP + Pyruvate <=> dGDP + H+ + Phosphoenolpyruvate in the cytosol. dGTP:pyruvate 2-O-phosphotransferase [c] (EC 2.7.1.40), encoded by MXAN_3514 and MXAN_6299. Rhea 30794; KEGG R01858; MetaNetX MNXR95613.
- ATP + dGMP + H+ <=> ADP + dGDP in the cytosol. ATP:(d)GMP phosphotransferase (EC 2.7.4.8, 2.7.4.12), encoded by MXAN_4705. Rhea 12698, 12700; KEGG R02090; MetaNetX MNXR97320.
- ATP + dGDP <=> ADP + dGTP in the cytosol. ATP:dGDP phosphotransferase [c] (EC 2.7.4.6), encoded by MXAN_3543. Rhea 27691, 27693; KEGG R01857; MetaNetX MNXR96118.
- dGTP + H2O => dGMP + 2 H+ + PPi in the cytosol. 2'-Deoxyguanosine 5'-triphosphate diphosphohydrolase [c] (EC 3.6.1.-, 3.6.1.19), encoded by MXAN_4741. Rhea 28365; KEGG R01855; MetaNetX MNXR102049.
- dGMP + H2O => Deoxyguanosine + Phosphate in the cytosol. 2'-Deoxyguanosine 5'-monophosphate phosphohydrolase (EC 3.1.3.5), encoded by (MXAN_4313 and MXAN_5140 and MXAN_2236 and MXAN_6266 and MXAN_5361 and MXAN_4364 and MXAN_5325 and MXAN_2470 and MXAN_2661) or MXAN_4450 or (MXAN_5759 and MXAN_6322). Rhea 29382; KEGG R01968; MetaNetX MNXR102038.
- ATP + Deoxyguanosine => ADP + dGMP + H+ in the cytosol. ATP:deoxyguanosine 5'-phosphotransferase (EC 2.7.1.113), encoded by (MXAN_3331 and MXAN_2054 and MXAN_2591) or (MXAN_3331 and MXAN_2054 and MXAN_2591). Rhea 19202, 19204; KEGG R01967; MetaNetX MNXR97323.
- ATP + H+ + Sulfate <=> APS + PPi in the cytosol. ATP:sulfate adenylyltransferase (EC 2.7.7.4), encoded by MXAN_2336 and MXAN_2337. Rhea 18136; KEGG R00529; MetaNetX MNXR104240.
- APS + ATP => ADP + H+ + 3-phosphoadenylylsulfate in the cytosol. ATP:adenylylsulfate 3'-phosphotransferase (EC 2.7.1.25), encoded by MXAN_2336 or (MXAN_2336 and MXAN_3487 and MXAN_4064). KEGG R00509; MetaNetX MNXR95159.
- GTP + Pyruvate => GDP + H+ + Phosphoenolpyruvate in the cytosol. GTP:pyruvate 2-O-phosphotransferase [c] (EC 2.7.1.40), encoded by MXAN_3514 and MXAN_6299. Rhea 30298; KEGG R00430; MetaNetX MNXR100460.
- GTP => cGMP + H+ + PPi in the cytosol. GTP diphosphate-lyase (cyclizing; 3',5'-cyclic-GMP-forming) [c] (EC 4.6.1.1, 4.6.1.2), encoded by MXAN_7251 and MXAN_4545. Rhea 13668; KEGG R00434; MetaNetX MNXR100463.
- ATP + GTP => AMP + Guanosine 5'-triphosphate,3'-diphosphate + H+ in the cytosol. ATP:GTP 3'-diphosphotransferase [c] (EC 2.7.6.5), encoded by MXAN_3204 or MXAN_3204. Rhea 22091, 22089; KEGG R00429; MetaNetX MNXR100457.
- ATP => cAMP + PPi in the cytosol. ATP diphosphate-lyase (cyclizing; 3',5'-cyclic-AMP-forming) [c] (EC 4.6.1.1), encoded by MXAN_0861 and MXAN_4432 and MXAN_2520 and MXAN_4640 and MXAN_6571 and MXAN_4188 and MXAN_5591 and MXAN_1921 and MXAN_5715 and MXAN_1361 and MXAN_2606 and MXAN_2621 and MXAN_4049 and MXAN_4256 and MXAN_4649 and MXAN_0639 and MXAN_7251 and MXAN_0873 and MXAN_4545 and MXAN_2723. Rhea 15392, 15390; KEGG R00089; MetaNetX MNXR95444.
- cAMP + H2O => AMP + H+ in the cytosol. Adenosine 3',5'-phosphate 5'-nucleotidohydrolase (EC 3.1.4.17, 3.1.4.53), encoded by MXAN_0267 and MXAN_5131.
- GTP + H2O => GDP + H+ + Phosphate in the cytosol. GTP phosphohydrolase (vesicle-releasing) (EC 3.6.5.5, 3.6.5.2, 3.6.1.5, 3.6.5.4, 3.6.5.6, 3.6.5.1, 3.6.1.15, 3.6.5.3), encoded by MXAN_2273. Rhea 19670, 19672; KEGG R00335; MetaNetX MNXR102043.
- GTP + H2O => GMP + 2 H+ + PPi in the cytosol. GTP diphosphohydrolase (diphosphate-forming) [c] (EC 3.6.1.8, 3.6.1.19), encoded by MXAN_4741. Rhea 29394; KEGG R00426; MetaNetX MNXR102052.
- GDP + trdrd => dGDP + H2O + trdox in the cytosol. 2'-Deoxyguanosine 5'-diphosphate:oxidized-thioredoxin 2'-oxidoreductase [c] (EC 1.17.4.1), encoded by (MXAN_6848 and MXAN_6931 and MXAN_2652 and MXAN_6469 and MXAN_3703 and MXAN_5670 and MXAN_2256) or (MXAN_5058 and MXAN_5057). Rhea 28033, 28032; KEGG R02019; MetaNetX MNXR104062.
- ATP + H2O => AMP + H+ + PPi in the cytosol. ATP diphosphohydrolase (diphosphate-forming) [c] (EC 3.6.1.8), encoded by MXAN_4741. Rhea 14246, 14248; KEGG R00087; MetaNetX MNXR102054.
- ATP + dIDP <=> ADP + dITP in the cytosol. ATP:dIDP phosphotransferase [c] (EC 2.7.4.6), encoded by MXAN_3543. Rhea 30942; KEGG R03530; MetaNetX MNXR101934.
- dITP + H2O => dIMP + 2 H+ + PPi in the cytosol. 2'-Deoxyinosine-5'-triphosphate pyrophosphohydrolase (EC 3.6.1.-, 3.6.1.19), encoded by MXAN_2005. Rhea 28345, 28343; KEGG R03531; MetaNetX MNXR102050.
- ATP + H2O => ADP + H+ + Phosphate in the cytosol. ATP hydrolysis (EC 3.6.3.17, 3.6.3.55, 3.6.4.10, 3.6.3.11, 3.6.3.20, 3.6.1.5, 3.6.4.5, 3.6.3.30, 3.6.3.50, 3.6.3.9, 3.6.3.2, 3.6.4.1, 3.6.4.9, 3.6.3.42, 3.6.4.3, 3.6.3.10, 3.6.3.18, 3.6.3.34, 3.6.3.8, 3.6.3.19, 3.6.1.8, 3.6.3.1, 3.6.3.49, 3.6.4.6, 3.6.3.12, 3.6.3.38, 3.6.3.52, 3.6.3.26, 3.6.3.39, 3.6.3.40, 3.6.3.36, 3.6.3.51, 3.6.3.53, 3.6.3.29, 3.6.3.37, 3.6.3.6, 3.6.3.54, 3.6.3.33, 3.6.3.32, 3.6.3.46, 3.6.4.7, 3.6.3.48, 3.6.3.23, 3.6.4.4, 3.6.3.7, 3.6.4.11, 3.6.3.4, 3.6.3.16, 3.6.3.24, 3.6.3.35, 3.6.4.13, 3.6.1.15, 3.6.3.28, 3.6.3.41, 3.6.3.27, 3.6.3.25, 3.6.4.2, 3.6.4.8, 3.6.3.31, 3.6.4.12, 3.6.1.3, 3.6.3.3, 3.6.3.15, 3.6.3.5, 3.6.3.44, 3.6.3.21, 3.6.3.22, 3.6.3.14, 3.6.3.47, 3.6.3.43), no gene assigned. Rhea 15184, 35030; KEGG R00086, R10531; MetaNetX MNXR113862, MNXR104655.
- ATP + Deoxyadenosine => ADP + dAMP + H+ in the cytosol. ATP:deoxyadenosine 5'-phosphotransferase (EC 2.7.1.76), encoded by MXAN_3331 and MXAN_2054 and MXAN_2591. Rhea 23455, 23453; KEGG R02089; MetaNetX MNXR97079.
- dAMP + H2O => Deoxyadenosine + Phosphate in the cytosol. 2'-Deoxyadenosine 5'-monophosphate phosphohydrolase (EC 3.1.3.5), encoded by (MXAN_4313 and MXAN_5140 and MXAN_2236 and MXAN_6266 and MXAN_5361 and MXAN_4364 and MXAN_5325 and MXAN_2470 and MXAN_2661) or MXAN_4450 or (MXAN_5759 and MXAN_6322). Rhea 29374; KEGG R02088; MetaNetX MNXR102036.
- Deoxyadenosine + H2O + H+ <=> Deoxyinosine + NH3 in the cytosol. Deoxyadenosine aminohydrolase (EC 3.5.4.4), encoded by MXAN_1519 and MXAN_3029. Rhea 28193; KEGG R02556; MetaNetX MNXR97076.

Genes: MXAN_5070, MXAN_2306, MXAN_2079, MXAN_5352, MXAN_3143, MXAN_2336, MXAN_3487, MXAN_4064, MXAN_1364, MXAN_3204, MXAN_2005, MXAN_3320, MXAN_4313, MXAN_5140, MXAN_2236, MXAN_6266, MXAN_5361, MXAN_4364, MXAN_5325, MXAN_2470, MXAN_2661, MXAN_4450, MXAN_5759, MXAN_6322, MXAN_3514, MXAN_6299, MXAN_3775, MXAN_3331, MXAN_2054, MXAN_2591, MXAN_1103, MXAN_3543, MXAN_2106, MXAN_2618, MXAN_4705, MXAN_1075, MXAN_2080, MXAN_2914, MXAN_2535, MXAN_2662, MXAN_2568, MXAN_2916, MXAN_5058, MXAN_5057, MXAN_2337, MXAN_7251, MXAN_4545, MXAN_0861, MXAN_4432, MXAN_2520, MXAN_4640, MXAN_6571, MXAN_4188, MXAN_5591, MXAN_1921, MXAN_5715, MXAN_1361, MXAN_2606, MXAN_2621, MXAN_4049, MXAN_4256, MXAN_4649, MXAN_0639, MXAN_0873, MXAN_2723, MXAN_2701, MXAN_3777, MXAN_2273, MXAN_4741, MXAN_2349, MXAN_6848, MXAN_6931, MXAN_2652, MXAN_6469, MXAN_3703, MXAN_5670, MXAN_2256, MXAN_5421, MXAN_2534, MXAN_2700, MXAN_1519, MXAN_3029, MXAN_0267, MXAN_5131, xx